One subsystem of KBase model GCF_000224085.1, a genome-scale metabolic model of Allomuricauda ruestringensis DSM 13258: 5 reactions and 5 genes.
The model file names no subsystems; reactions are grouped by the subsystem or pathway that their identifiers have in BiGG, VMH, KEGG or MetaCyc, so a group may be only a fragment of its pathway.

- H+ [extracellular space] + Nitrite [extracellular space] <=> H+ [cytosol] + Nitrite [cytosol]. nitrite transport in via proton symport, reversible, encoded by MURRU_RS13590.
- H2O [cytosol] + ATP [cytosol] + Cd2+ [cytosol] => ADP [cytosol] + Phosphate [cytosol] + H+ [cytosol] + Cd2+ [extracellular space]. Cadmium-translocating P-type ATPase (EC 3.6.3.3, 3.6.3.46, 3.A.3.-.-), encoded by MURRU_RS16535 and MURRU_RS12220 and MURRU_RS04260.
- H2O [cytosol] + ATP [cytosol] + Fe2+ [extracellular space] => ADP [cytosol] + Phosphate [cytosol] + H+ [cytosol] + Fe2+ [cytosol]. iron (II) transport via ABC system, encoded by MURRU_RS07725.
- H2O [cytosol] + ATP [cytosol] + fe3 [extracellular space] => ADP [cytosol] + Phosphate [cytosol] + H+ [cytosol] + fe3 [cytosol]. ATP phosphohydrolase (ferric-ion-transporting) (EC 3.6.3.30, 7.2.2.e), no gene assigned.
- H2O [cytosol] + ATP [cytosol] + Hg2+ [cytosol] => ADP [cytosol] + Phosphate [cytosol] + H+ [cytosol] + Hg2+ [extracellular space]. Mercury (Hg+2) ABC transporter, encoded by MURRU_RS16535 and MURRU_RS12220 and MURRU_RS04260.

Genes: MURRU_RS13590, MURRU_RS16535, MURRU_RS12220, MURRU_RS04260, MURRU_RS07725

Subsystem: Inorganic Ion Transport and Metabolism